Pyrimidine metabolism in Apilactobacillus kunkeei
Subsystem of Lactobacillus kunkeei strain LAla (Tjmoutinho/Lactobacillus), a genome-scale metabolic model of Apilactobacillus kunkeei. It holds 36 reactions and 35 genes.
The model file names no subsystems; reactions are grouped by the subsystem or pathway that their identifiers have in BiGG, VMH, KEGG or MetaCyc, so a group may be only a fragment of its pathway.

- ATP + CMP + H+ <-> ADP + CDP in the cytosol. ATP:CMP phosphotransferase (EC 2.7.4.14, 2.7.4.25), encoded by 148814_._9_._peg_._769.
- CDP + trdrd -> H2O + dCDP + trdox in the cytosol. 2'-Deoxycytidine diphosphate:oxidized-thioredoxin 2'-oxidoreductase (EC 1.17.4.1), encoded by 148814_._9_._peg_._375 and 148814_._9_._peg_._376 and 148814_._9_._peg_._87.
- ATP + H+ + dCMP <-> ADP + dCDP in the cytosol. ATP:dCMP phosphotransferase (EC 2.7.4.14, 2.7.4.25), encoded by 148814_._9_._peg_._769.
- NADPH + H+ + trdox <-> NADP + trdrd in the cytosol. NADPH:oxidized-thioredoxin oxidoreductase (EC 1.6.4.5, 1.8.1.9), encoded by 148814_._9_._peg_._216 or 148814_._9_._peg_._410.
- CTP + trdrd -> H2O + dCTP + trdox in the cytosol. 2'-Deoxyuridine 5'-triphosphate:oxydized-thioredoxin 2'-oxidoreductase (EC 1.17.4.2), encoded by 148814_._9_._peg_._33.
- UTP + trdrd -> H2O + dUTP + trdox in the cytosol. 2'-Deoxyuridine 5'-triphosphate:oxydized-thioredoxin 2'-oxidoreductase (EC 1.17.4.2), encoded by 148814_._9_._peg_._33.
- H2O + dUTP -> PPi + 2 H+ + dUMP in the cytosol. dUTP nucleotidohydrolase (EC 3.6.1.19, 3.6.1.23), encoded by 148814_._9_._peg_._359.
- ATP + Deoxyuridine <-> ADP + H+ + dUMP in the cytosol. ATP:deoxyuridine 5'-phosphotransferase (EC 2.7.1.21), encoded by 148814_._9_._peg_._485.
- ATP + H+ + dUMP <-> ADP + dUDP in the cytosol. ATP:dUMP phosphotransferase (EC 2.7.4.4, 2.7.4.9), encoded by 148814_._9_._peg_._712.
- 5-10-Methylenetetrahydrofolate + dUMP -> dTMP + Dihydrofolate in the cytosol. 5,10-Methylenetetrahydrofolate:dUMP C-methyltransferase (EC 2.1.1.45), encoded by 148814_._9_._peg_._761.
- ATP + Thymidine <-> ADP + H+ + dTMP in the cytosol. ATP:thymidine 5'-phosphotransferase (EC 2.7.1.21), encoded by 148814_._9_._peg_._485.
- ATP + H+ + dTMP <-> ADP + dTDP in the cytosol. ATP:dTMP phosphotransferase (EC 2.7.4.12, 2.7.4.13, 2.7.4.9), encoded by 148814_._9_._peg_._384.
- UDP + trdrd -> H2O + dUDP + trdox in the cytosol. 2'-Deoxyuridine 5'-diphosphate:oxidized-thioredoxin 2'-oxidoreductase (EC 1.17.4.1), encoded by 148814_._9_._peg_._375 and 148814_._9_._peg_._376 and 148814_._9_._peg_._87.
- H2O + H+ + dCMP -> NH3 + dUMP in the cytosol. dCMP aminohydrolase (EC 3.5.4.12), encoded by 148814_._9_._peg_._867.
- H2O + S-Dihydroorotate <-> H+ + N-Carbamoyl-L-aspartate in the cytosol. (S)-Dihydroorotate amidohydrolase (EC 3.5.2.3), encoded by 148814_._9_._peg_._231.
- ITP + Cytidine <-> CMP + H+ + IDP in the cytosol. ITP:cytidine 5'-phosphotransferase (EC 2.7.1.48), encoded by 148814_._9_._peg_._769.
- ITP + Uridine <-> H+ + IDP + UMP in the cytosol. ITP:uridine 5'-phosphotransferase (EC 2.7.1.48), encoded by 148814_._9_._peg_._741.
- GTP + Uridine <-> GDP + H+ + UMP in the cytosol. GTP:uridine 5'-phosphotransferase (EC 2.7.1.48), encoded by 148814_._9_._peg_._741.
- ATP + H+ + UMP <-> ADP + UDP in the cytosol. ATP:UMP phosphotransferase (EC 2.7.4.14, 2.7.4.22, 2.7.4.4), encoded by 148814_._9_._peg_._1001 or 148814_._9_._peg_._712.
- ATP + Uridine <-> ADP + H+ + UMP in the cytosol. ATP:uridine 5'-phosphotransferase (EC 2.7.1.48), encoded by 148814_._9_._peg_._741.
- GTP + Cytidine <-> GDP + CMP + H+ in the cytosol. GTP:cytidine 5'-phosphotransferase (EC 2.7.1.-, 2.7.1.48), encoded by 148814_._9_._peg_._741.
- H2O + 2',3'-Cyclic CMP -> H+ + 3'-CMP in the cytosol. 2',3'-Cyclic CMP 3'-nucleotidohydrolase (EC 3.1.4.16), encoded by 148814_._9_._peg_._211.
- H2O + 2',3'-Cyclic UMP -> H+ + 3'-UMP in the cytosol. 2',3'-Cyclic UMP 3'-nucleotidohydrolase (EC 3.1.4.16), encoded by 148814_._9_._peg_._211.
- Uracil + ribose-5-phosphate -> H2O + Pseudouridine 5'-phosphate in the cytosol. uracil hydro-lyase (adding D-ribose 5-phosphate;pseudouridine-5'-phosphate-forming) (EC 3.2.-.-, 4.2.1.70), encoded by 148814_._9_._peg_._658 and 148814_._9_._peg_._774.
- Uracil + PRPP -> PPi + H+ + UMP in the cytosol. UMP:diphosphate phospho-alpha-D-ribosyltransferase (EC 2.4.2.9), encoded by 148814_._9_._peg_._490 and 148814_._9_._peg_._657.
- H2O + ATP + L-Glutamine + UTP -> ADP + Phosphate + L-Glutamate + CTP + 2 H+ in the cytosol. UTP:L-glutamine amido-ligase (ADP-forming) (EC 6.3.4.2), encoded by 148814_._9_._peg_._321 or 148814_._9_._peg_._1418.
- ATP + NH3 + UTP <-> ADP + Phosphate + CTP + 2 H+ in the cytosol. UTP:ammonia ligase(ADP-forming) (EC 6.3.4.2), encoded by 148814_._9_._peg_._321 or 148814_._9_._peg_._1418.
- H2O + 2 ATP + L-Glutamine + H2CO3 -> 2 ADP + Phosphate + L-Glutamate + 2 H+ + Carbamoylphosphate in the cytosol. hydrogen-carbonate:L-glutamine amido-ligase (ADP-forming, carbamate-phosphorylating) (EC 6.3.5.5), encoded by (148814_._9_._peg_._232 or 148814_._9_._peg_._656 or 148814_._9_._peg_._76) and (148814_._9_._peg_._233 or 148814_._9_._peg_._655 or 148814_._9_._peg_._75).
- L-Aspartate + Carbamoylphosphate -> Phosphate + H+ + N-Carbamoyl-L-aspartate in the cytosol. Carbamoyl-phosphate:L-aspartate carbamoyltransferase (EC 2.1.3.2), encoded by 148814_._9_._peg_._230.
- ATP + Cytidine <-> ADP + CMP + H+ in the cytosol. ATP:cytidine 5'-phosphotransferase (EC 2.7.1.-, 2.7.1.213, 2.7.1.48), encoded by 148814_._9_._peg_._741.
- UTP + Cytidine <-> UDP + CMP + H+ in the cytosol. UTP:cytidine 5'-phosphotransferase (EC 2.7.1.48), encoded by 148814_._9_._peg_._741.
- H2O + H+ + Deoxycytidine -> NH3 + Deoxyuridine in the cytosol. Deoxycytidine aminohydrolase (EC 3.5.4.14, 3.5.4.5), encoded by 148814_._9_._peg_._718.
- O2 + S-Dihydroorotate -> H2O2 + Orotate in the cytosol. (S)-dihydroorotate:fumarate oxidoreductase (EC 1.3.3.1, 1.3.98.1), encoded by 148814_._9_._peg_._234.
- PRPP + Orotate -> PPi + H+ + Orotidylic acid in the cytosol. Orotidine-5'-phosphate:diphosphate phospho-alpha-D-ribosyl-transferase (EC 2.4.2.10), encoded by 148814_._9_._peg_._1402 or 148814_._9_._peg_._1293.
- H+ + Orotidylic acid -> CO2 + UMP in the cytosol. orotidine-5'-phosphate carboxy-lyase (UMP-forming) (EC 4.1.1.23), encoded by 148814_._9_._peg_._1401.
- H2O + H+ + Cytidine -> NH3 + Uridine in the cytosol. Cytidine aminohydrolase (EC 3.5.4.5), encoded by 148814_._9_._peg_._718.

Genes: 148814_._9_._peg_._769, 148814_._9_._peg_._33, 148814_._9_._peg_._1401, 148814_._9_._peg_._867, 148814_._9_._peg_._1402, 148814_._9_._peg_._1293, 148814_._9_._peg_._231, 148814_._9_._peg_._741, 148814_._9_._peg_._211, 148814_._9_._peg_._485, 148814_._9_._peg_._658, 148814_._9_._peg_._774, 148814_._9_._peg_._490, 148814_._9_._peg_._657, 148814_._9_._peg_._321, 148814_._9_._peg_._1418, 148814_._9_._peg_._230, 148814_._9_._peg_._232, 148814_._9_._peg_._656, 148814_._9_._peg_._76, 148814_._9_._peg_._233, 148814_._9_._peg_._655, 148814_._9_._peg_._75, 148814_._9_._peg_._712, 148814_._9_._peg_._718, 148814_._9_._peg_._234, 148814_._9_._peg_._375, 148814_._9_._peg_._376, 148814_._9_._peg_._87, 148814_._9_._peg_._1001, 148814_._9_._peg_._359, 148814_._9_._peg_._384, 148814_._9_._peg_._216, 148814_._9_._peg_._410, 148814_._9_._peg_._761